Gonzalez2010_N_pharaonis_metabolism (ankueken/network_reduction_by_balanced_complexes): Glycerophospholipid metabolism
Organism: an organism or community that the file does not name
5 reactions.
The model file names no subsystems; reactions are grouped by the subsystem or pathway that their identifiers have in BiGG, VMH, KEGG or MetaCyc, so a group may be only a fragment of its pathway.

1. Geranylgeranyl diphosphate:sn-3-O-(geranylgeranyl)glycerol
   sn-3-O-(Geranylgeranyl)glycerol 1-phosphate + Geranylgeranyl diphosphate -> 2,3-Bis-O-(geranylgeranyl)glycerol 1-phosphate + Pyrophosphate + H+  (intracellular)

2. Geranylgeranyl diphosphate:sn-3-O-(geranylgeranyl)glycerol
   2,3-Bis-O-(geranylgeranyl)glycerol 1-phosphate + Pyrophosphate + H+ -> sn-3-O-(Geranylgeranyl)glycerol 1-phosphate + Geranylgeranyl diphosphate  (intracellular)

3. Geranylgeranyl diphosphate:sn-glyceryl phosphate
   Glycerol 1-phosphate + Geranylgeranyl diphosphate -> Pyrophosphate + sn-3-O-(Geranylgeranyl)glycerol 1-phosphate + H+  (intracellular)

4. 1.1.1.261
   Glycerol 1-phosphate + NAD+ -> Glycerone phosphate + NADH + H+  (intracellular)

5. 1.1.1.261
   Glycerone phosphate + NADH + H+ -> Glycerol 1-phosphate + NAD+  (intracellular)